Pathway: Vancomycin resistance - Trueperella pyogenes TP8
KEGG pathway tpyo01502
Organism: Trueperella pyogenes TP8 (Prokaryotes > Bacteria > Actinomycetota > Trueperella)
Derived from the reference map by orthology, which does not show that the pathway is active here.
Class: Human Diseases > Drug resistance: antimicrobial

Vancomycin (VCM) is a glycopeptide antibiotic agent that inhibits the synthesis of peptidolgycan in the production of bacterial cell walls. It is active in most Gram-positive bacteria and acts by binding to the D-Ala-D-Ala C-terminus of pentapeptide, thus blocking the addition of subunits to the peptidoglycan backbone. The resistance to VCM was first described among enterococci in the late 1980s in Europe. Subsequently, vancomycin-resistant enteococci (VRE) have been observed in many countries. The genes encoding resistance are carried on plasmids that can tranfer themselves from cell to cell and on tranponsons that can jump from plamids to the chromosome. Up to now, at least six resistance operon types are characterized, namely VanA, VanB, VanC, VanD, VanE and VanG. The VanA and VanB operons are detected on plasmids or in the chromosome, whereas the rest are found in the chromosome. In addition, Streptomyces, which is non-pathogenic, non-glycopeptide-producing actinomycete, also shows high-level resistance to VCM. In Streptomyces, novel genes (vanK and vanJ) are characterized with no counterparts found in the resistance clusters of pathogenic bacteria. The expression of vancomycin resistance pathway is induced by the VanS-VanR two component system, and D-Ala-D-Lac or D-Ala-D-Ser dipsipeptides are formed in place of D-Ala-D-Ala dipeptide. Thus, VCM cannot bind to pentadepsipeptide[D-Lac] or pentadepsipeptide[D-Ser]. The D-Ala-D-Lac variation shows high levels of resistance to VCM, especially in VanA type, wheras the D-Ala-D-Ser variation shows low levels of resistance. The modified pepidoglycan can interact with cross-linking enzymes (PBPs), thus cell wall is successfully formed.

## Genes
- X956_00310: transcriptional regulator [K18352]
- X956_04385: D-alanine--D-alanine ligase [K01921; EC 6.3.2.4]
- X956_00120: D-alanine--D-alanine ligase [K01921; EC 6.3.2.4]
- X956_03220: alanine racemase [K01775; EC 5.1.1.1]
- X956_06680: UDP-N-acetylmuramoyl-tripeptide--D-alanyl-D-alanine ligase [K01929; EC 6.3.2.10]
- X956_06675: phospho-N-acetylmuramoyl-pentapeptide-transferase [K01000; EC 2.7.8.13]
- X956_06660: UDP-diphospho-muramoylpentapeptide beta-N-acetylglucosaminyltransferase [K02563; EC 2.4.1.227]
